AGORA2 Escherichia coli 99 0848: Fluorobenzoate degradation
Organism: Escherichia coli 99 0848
3 reactions and 1 gene.

- 3-Fluorocyclohexadiene-cis,cis-1,2-diol-1-carboxylate + NAD+ → 3-Fluorocatechol + CO2 + NADH in the cytosol. 3-fluorocyclohexadiene-cis,cis-1,2-diol-1-carboxylate:NAD+oxidoreductase (decarboxylating), encoded by WP_000347633.1.
- 4-Fluorocyclohexadiene-cis,cis-1,2-diol-1-carboxylate + NAD+ ⇌ 4-Fluorocatechol + CO2 + NADH in the cytosol. 4-fluorocyclohexadiene-cis,cis-1,2-diol-1-carboxylate:NAD+oxidoreductase (decarboxylating), encoded by WP_000347633.1.
- 5-Fluorocyclohexadiene-cis,cis-1,2-diol-1-carboxylate + NAD+ ⇌ 4-Fluorocatechol + CO2 + NADH in the cytosol. 5-Fluorocyclohexadiene-cis,cis-1,2-diol-1-carboxylate:NAD+oxidoreductase (decarboxylating), encoded by WP_000347633.1.